AGORA2 Staphylococcus aureus M0144: Tryptophan metabolism
Organism: Staphylococcus aureus M0144
9 reactions and 14 genes.

1. Acetyl Coenzyme A C-Acetyltransferase, EC 2.3.1.9
   2 Acetyl-CoA <=> Acetoacetyl-CoA + CoA  (cytosol)
   Genes: (UG5_RS09585 or UG5_RS08990 or UG5_RS10625) or (UG5_RS09585 or UG5_RS10625)

2. anthranilate synthase, EC 4.1.3.27
   chorismate + L-glutamine => anthranilate + L-glutamate + H+ + Pyruvate  (cytosol)
   Genes: 1158511.3.2086_1.peg or 1158511.3.2087_2.peg

3. anthranilate phosphoribosyltransferase, EC 2.4.2.18
   anthranilate + 5-Phospho-alpha-D-ribose 1-diphosphate => Diphosphate + N-(5-Phospho-D-ribosyl)anthranilate  (cytosol)
   Genes: 1158511.3.2088_5.peg

4. phosphoribosylanthranilate isomerase, EC 5.3.1.24
   N-(5-Phospho-D-ribosyl)anthranilate <=> 1-(2-Carboxyphenylamino)-1-deoxy-D-ribulose 5-phosphate  (cytosol)
   Genes: 1158511.3.2090_6.peg

5. indole-3-glycerol-phosphate synthase, EC 4.1.1.48
   1-(2-Carboxyphenylamino)-1-deoxy-D-ribulose 5-phosphate + H+ => C-(3-Indolyl)-glycerol 3-phosphate + CO2 + H2O  (cytosol)
   Genes: 1158511.3.2089_9.peg

6. tryptophan synthase (indoleglycerol phosphate), EC 4.2.1.20
   C-(3-Indolyl)-glycerol 3-phosphate + L-serine => Glyceraldehyde 3-phosphate + H2O + L-tryptophan  (cytosol)
   Genes: 1158511.3.2091_11.peg or 1158511.3.2092_10.peg

7. (1S,2R)-1-C-(indol-3-yl)glycerol 3-phosphate, EC 4.2.1.20
   C-(3-Indolyl)-glycerol 3-phosphate <=> Glyceraldehyde 3-phosphate + Indole  (cytosol)
   Genes: UG5_RS14515 and UG5_RS14520

8. tryptophan synthase (indole), EC 4.2.1.122, 4.2.1.20
   Indole + L-serine => H2O + L-tryptophan  (cytosol)
   Genes: UG5_RS14515 and UG5_RS14520

9. anthranilate synthase 2, EC 4.1.3.27
   chorismate + Ammonium => anthranilate + H2O + H+ + Pyruvate  (cytosol)
   Genes: UG5_RS14495 and UG5_RS14490